KBase model GCF_000833025.1: D-Glutamine and D-glutamate metabolism
Organism: Myroides profundi
3 reactions and 3 genes.
The model file names no subsystems; reactions are grouped by the subsystem or pathway that their identifiers have in BiGG, VMH, KEGG or MetaCyc, so a group may be only a fragment of its pathway.

reaction | equation | compartment | EC | gene rule | PMID
UDP-N-acetylmuramate:L-alanine ligase (ADP-forming) | ATP + L-Alanine + UDP-MurNAc => ADP + Phosphate + H+ + UDP-N-acetylmuramoyl-L-alanine | cytosol | 6.3.2.8 | MPR_RS16350 | -
UDP-N-acetylmuramoyl-L-alanine:D-glutamate ligase(ADP-forming) | ATP + D-Glutamate + UDP-N-acetylmuramoyl-L-alanine => ADP + Phosphate + H+ + UDP-N-acetylmuramoyl-L-alanyl-D-glutamate | cytosol | 6.3.2.9 | MPR_RS16365 | -
glutamate racemase | L-Glutamate <=> D-Glutamate | cytosol | 5.1.1.3 | MPR_RS02810 | -

Genes: MPR_RS16350, MPR_RS16365, MPR_RS02810